Model Exported from COBRA Toolbox (emilpaulitz/PCM): glycerophospholipid metabolism
Organism: an organism or community that the file does not name
4 reactions.

1. phospholipase D (PLD_h1), EC 3.1.4.4
   H2O, water [cytosol] + [GP0101] PC(16:0/18:2(9Z,12Z)) [outerChloroplastEnvelopeMembrane] -> Choline [cytosol] + H+, proton [cytosol] + [GP1001] PA(16:0/18:2(9Z,12Z)), eukaryotic [outerChloroplastEnvelopeMembrane]

2. phospholipase D (PLD_h2), EC 3.1.4.4
   H2O, water [cytosol] + [GP0101] PC(18:2(9Z,12Z)/18:2(9Z,12Z)) [outerChloroplastEnvelopeMembrane] -> Choline [cytosol] + H+, proton [cytosol] + [GP1001] PA(18:2(9Z,12Z)/18:2(9Z,12Z)) [outerChloroplastEnvelopeMembrane]

3. sn-Glycerol-3-phosphate:NAD+ 2-oxidoreductase (R00842), EC 1.1.1.8
   Nicotinamide adenine dinucleotide - reduced + H+, proton + glycerone phosphate -> Nicotinamide adenine dinucleotide + sn-Glycerol 3-phosphate  (chloroplast)

4. sn-glycerol-3-phosphate:NADP+ 2-oxidoreductase (R00844), EC 1.1.1.94
   Nicotinamide adenine dinucleotide phosphate + sn-Glycerol 3-phosphate -> Nicotinamide adenine dinucleotide phosphate - reduced + H+, proton + glycerone phosphate  (chloroplast)
   Note: Evidence and GPR from Uniprot or BRENDA